De Novo Triacylglycerol Biosynthesis TG(20:3(8Z,11Z,14Z)/20:4(8Z,11Z,14Z,17Z)/20:5(5Z,8Z,11Z,14Z,17Z)) (SMP0086392, PW087411)

Organism: Caenorhabditis elegans
Category: Metabolite Pathway / Metabolic

Description
A triglyceride (TG, triacylglycerol, TAG, or triacylglyceride) is an ester derived from glycerol and three fatty acids. Triglycerides are the main constituents of body fat in humans and other animals, as well as vegetable fat (Wikipedia). De novo biosynthesis of triglycerides is also known as the phosphatidic acid pathway. All membrane-localized enzymes are coloured dark green in the image. First, dihydroxyacetone phosphate (or glycerone phosphate) from glycolysis is used by the cytoplasmic enzyme glycerol-3-phosphate dehydrogenase [NAD(+)] to synthesize sn-glycerol 3-phosphate. Second, the mitochondrial outer membrane enzyme glycerol-3-phosphate acyltransferase esterifies an acyl-group to the sn-1 position of sn-glycerol 3-phosphate to form 1-acyl-sn-glycerol 3-phosphate (lysophosphatidic acid or LPA). The next three steps are localized to the endoplasmic reticulum membrane. The enzyme 1-acyl-sn-glycerol-3-phosphate acyltransferase converts LPA into phosphatidic acid (1,2-diacyl-sn-glycerol 3-phosphate) by esterifying an acyl-group to the sn-2 position of the glycerol backbone. Next, phosphatidate phosphatase catalyzes the conversion of phosphatidic acid into diacylglycerol. Last, the enzyme diacylglycerol O-acyltransferase synthesizes triacylglycerol from diacylglycerol and a fatty acyl-CoA.

Reactions and transport
1. NADH + Dihydroxyacetone phosphate + Hydrogen Ion => NAD + Glycerol 3-phosphate; catalysed by Glycerol-3-phosphate dehydrogenase [NAD(+)], cytoplasmic (gpdh-2)
2. Dihomo-gamma-Linolenoyl-CoA + Glycerol 3-phosphate => Coenzyme A + LPA(20:3(8Z,11Z,14Z)/0:0); catalysed by Probable glycerol-3-phosphate acyltransferase, mitochondrial (acl-6)
3. Transport: LPA(20:3(8Z,11Z,14Z)/0:0) [Mitochondrial Outer Membrane] => LPA(20:3(8Z,11Z,14Z)/0:0) [Endoplasmic Reticulum Membrane]
4. Eicosatetraenoyl-CoA + LPA(20:3(8Z,11Z,14Z)/0:0) => Coenzyme A + PA(20:3(8Z,11Z,14Z)/20:4(8Z,11Z,14Z,17Z)); catalysed by Putative 1-acyl-sn-glycerol-3-phosphate acyltransferase acl-1 (acl-1)
5. Water + PA(20:3(8Z,11Z,14Z)/20:4(8Z,11Z,14Z,17Z)) => DG(20:3(8Z,11Z,14Z)/20:4(8Z,11Z,14Z,17Z)/0:0) + Phosphate; catalysed by LiPIN (Mammalian lipodystrophy associated) homolog (lpin-1)
6. DG(20:3(8Z,11Z,14Z)/20:4(8Z,11Z,14Z,17Z)/0:0) + Eicosapentaenoyl-CoA => Coenzyme A + TG(20:3(8Z,11Z,14Z)/20:4(8Z,11Z,14Z,17Z)/20:5(5Z,8Z,11Z,14Z,17Z)); catalysed by O-acyltransferase (mboa-2)

Linked pathways
Glycolysis via Dihydroxyacetone phosphate

Proteins
Probable glycerol-3-phosphate dehydrogenase 2 (gpdh-2, P34517); O-acyltransferase (mboa-2, Q9NCE1); LiPIN (Mammalian lipodystrophy associated) homolog (lpin-1, Q9XXT5); Putative 1-acyl-sn-glycerol-3-phosphate acyltransferase acl-1 (acl-1, Q93841); Probable glycerol-3-phosphate acyltransferase, mitochondrial (acl-6, Q22949)

Metabolites
Coenzyme A; DG(20:3(8Z,11Z,14Z)/20:4(8Z,11Z,14Z,17Z)/0:0); Dihomo-gamma-Linolenoyl-CoA; Dihydroxyacetone phosphate; Eicosapentaenoyl-CoA; Eicosatetraenoyl-CoA; Glycerol 3-phosphate; Hydrogen Ion; LPA(20:3(8Z,11Z,14Z)/0:0); NAD; NADH; PA(20:3(8Z,11Z,14Z)/20:4(8Z,11Z,14Z,17Z)); Phosphate; TG(20:3(8Z,11Z,14Z)/20:4(8Z,11Z,14Z,17Z)/20:5(5Z,8Z,11Z,14Z,17Z)); Water

References
PMID 8944226, PMID 28978773, PMID 26121959, PMID 7906398, PMID 9851916, PMID 11171173